352 (emmaatlls/git_repository_emma): Membrane Lipid Metabolism
Organism: an organism or community that the file does not name
55 reactions and 28 genes.
The model file names no subsystems; reactions are grouped by the subsystem or pathway that their identifiers have in BiGG, VMH, KEGG or MetaCyc, so a group may be only a fragment of its pathway.

- FAD + Stearoyl-CoA (n-C18:0CoA) <=> FADH2 + Trans-Octadec-2-enoyl-CoA in the cytosol. Acyl-CoA dehydrogenase (octadecanoyl-CoA), encoded by HDIOOA_00495 or HDIOOA_01736 or HDIOOA_03581 or HDIOOA_03817 or HDIOOA_04850.
- Octadecenoyl-CoA (n-C18:1CoA) <=> Trans-Octadec-2-enoyl-CoA in the cytosol. 3-cis-2-trans-enoyl-CoA isomerase (EC 5.3.3.8), encoded by HDIOOA_00369 or HDIOOA_03582 or HDIOOA_03650.
- (S)-3-Hydroxyoctadecanoyl-CoA <=> H2O + Trans-Octadec-2-enoyl-CoA in the cytosol. 3-hydroxyacyl-CoA dehydratase (3-hydroxyoctadecanoyl-CoA) (EC 4.2.1.134, 4.2.1.17), encoded by HDIOOA_00369 or HDIOOA_03582 or HDIOOA_03650 or HDIOOA_03963.
- Tetradecenoyl-CoA (n-C14:1CoA) <=> Trans-Tetradec-2-enoyl-CoA in the cytosol. 3-cis-2-trans-enoyl-CoA isomerase (EC 5.3.3.8), encoded by HDIOOA_00369 or HDIOOA_03582 or HDIOOA_03650.
- FAD + Tetradecanoyl-CoA (n-C14:0CoA) <=> FADH2 + Trans-Tetradec-2-enoyl-CoA in the cytosol. Acyl-CoA dehydrogenase (tetradecanoyl-CoA) (EC 1.3.3.6, 1.3.8.7, 1.3.8.8, 1.3.8.9, 1.3.99.-, 1.3.99.3), encoded by HDIOOA_00366 or HDIOOA_00495 or HDIOOA_01736 or HDIOOA_02343 or HDIOOA_03581 or HDIOOA_04850.
- (S)-3-Hydroxytetradecanoyl-CoA <=> H2O + Trans-Tetradec-2-enoyl-CoA in the cytosol. 3-hydroxyacyl-CoA dehydratase (3-hydroxytetradecanoyl-CoA) (EC 4.2.1.17, 4.2.1.74), encoded by HDIOOA_00369 or HDIOOA_03582 or HDIOOA_03650 or HDIOOA_03963.
- Hexadecenoyl-CoA (n-C16:1CoA) <=> Trans-Hexadec-2-enoyl-CoA in the cytosol. 3-cis-2-trans-enoyl-CoA isomerase (EC 5.3.3.8), encoded by HDIOOA_00369 or HDIOOA_03582 or HDIOOA_03650.
- FAD + Palmitoyl-CoA (n-C16:0CoA) <=> FADH2 + Trans-Hexadec-2-enoyl-CoA in the cytosol. Acyl-CoA dehydrogenase (hexadecanoyl-CoA) (EC 1.3.3.6, 1.3.8.7, 1.3.8.8, 1.3.8.9, 1.3.99.-, 1.3.99.3), encoded by HDIOOA_00495 or HDIOOA_01736 or HDIOOA_03581 or HDIOOA_03817 or HDIOOA_04850.
- (S)-3-Hydroxyhexadecanoyl-CoA <=> H2O + Trans-Hexadec-2-enoyl-CoA in the cytosol. 3-hydroxyacyl-CoA dehydratase (3-hydroxyhexadecanoyl-CoA) (EC 4.2.1.17, 4.2.1.74), encoded by HDIOOA_00369 or HDIOOA_03582 or HDIOOA_03650 or HDIOOA_03963.
- (S)-3-Hydroxyoctadecanoyl-CoA + NAD+ => 3-Oxooctadecanoyl-CoA + H+ + NADH in the cytosol. 3-hydroxyacyl-CoA dehydrogenase (3-oxooctadecanoyl-CoA) (EC 1.1.1.35), encoded by HDIOOA_03963.
- 3-Oxooctadecanoyl-CoA + CoA <=> Acetyl-CoA + Palmitoyl-CoA (n-C16:0CoA) in the cytosol. Acetyl-CoA acyltransferase (hexadecanoyl-CoA), (r), encoded by HDIOOA_00301 or HDIOOA_02533 or HDIOOA_02846.
- 2 Acetyl-CoA <=> Acetoacetyl-CoA + CoA in the cytosol. Acetyl-CoA C-acetyltransferase (EC 2.3.1.9), encoded by HDIOOA_00301 or HDIOOA_00494 or HDIOOA_02533 or HDIOOA_02846 or HDIOOA_03822 or HDIOOA_04088 or HDIOOA_04895.
- Acetoacetyl-CoA + H+ + NADH <=> (S)-3-Hydroxybutanoyl-CoA + NAD+ in the cytosol. 3-hydroxyacyl-CoA dehydrogenase (acetoacetyl-CoA) (EC 1.1.1.35), encoded by HDIOOA_01010.
- (S)-3-Hydroxybutanoyl-CoA <=> Crotonoyl-CoA + H2O in the cytosol. 3-hydroxyacyl-CoA dehydratase (3-hydroxybutanoyl-CoA) (EC 4.2.1.150, 4.2.1.17, 4.2.1.55), encoded by HDIOOA_00369 or HDIOOA_03582 or HDIOOA_03650 or HDIOOA_03963.
- Crotonoyl-CoA + FADH2 => Butanoyl-CoA + FAD in the cytosol. Acyl-CoA dehydrogenase (butanoyl-CoA), encoded by HDIOOA_03581.
- Acetyl-CoA + Butanoyl-CoA <=> 3-Oxohexanoyl-CoA + CoA in the cytosol. Acetyl-CoA C-acyltransferase (butanoyl-CoA) (r) (EC 2.3.1.16, 2.3.1.9), encoded by HDIOOA_00301 or HDIOOA_02846 or HDIOOA_03822.
- 3-Oxohexanoyl-CoA + CoA => Acetyl-CoA + Butanoyl-CoA in the cytosol. 3-ketoacyl-CoA thiolase, encoded by HDIOOA_02533.
- Acetyl-CoA + Hexanoyl-CoA (n-C6:0CoA) <=> 3-Oxooctanoyl-CoA + CoA in the cytosol. Acetyl-CoA C-acyltransferase (hexanoyl-CoA) (r) (EC 2.3.1.9), encoded by HDIOOA_00301 or HDIOOA_02846 or HDIOOA_03822.
- 3-Oxooctanoyl-CoA + CoA => Acetyl-CoA + Hexanoyl-CoA (n-C6:0CoA) in the cytosol. 3-ketoacyl-CoA thiolase, encoded by HDIOOA_02533.
- Acetyl-CoA + Octanoyl-CoA (n-C8:0CoA) <=> 3-Oxodecanoyl-CoA + CoA in the cytosol. Acetyl-CoA C-acyltransferase (octanoyl-CoA) (r) (EC 2.3.1.16, 2.3.1.9), encoded by HDIOOA_00301 or HDIOOA_02846 or HDIOOA_03822.
- 3-Oxodecanoyl-CoA + CoA => Acetyl-CoA + Octanoyl-CoA (n-C8:0CoA) in the cytosol. 3-ketoacyl-CoA thiolase, encoded by HDIOOA_02533.
- Acetyl-CoA + Decanoyl-CoA (n-C10:0CoA) <=> 3-Oxododecanoyl-CoA + CoA in the cytosol. Acetyl-CoA C-acyltransferase (decanoyl-CoA) (r) (EC 2.3.1.9), encoded by HDIOOA_00301 or HDIOOA_02846 or HDIOOA_03822.
- 3-Oxododecanoyl-CoA + CoA => Acetyl-CoA + Decanoyl-CoA (n-C10:0CoA) in the cytosol. 3-ketoacyl-CoA thiolase, encoded by HDIOOA_02533.
- Acetyl-CoA + Dodecanoyl-CoA (n-C12:0CoA) <=> 3-Oxotetradecanoyl-CoA + CoA in the cytosol. Acetyl-CoA C-acyltransferase (dodecanoyl-CoA) (r) (EC 2.3.1.16, 2.3.1.9), encoded by HDIOOA_00301 or HDIOOA_02846.
- 3-Oxotetradecanoyl-CoA + CoA => Acetyl-CoA + Dodecanoyl-CoA (n-C12:0CoA) in the cytosol. 3-ketoacyl-CoA thiolase, encoded by HDIOOA_02533.
- Acetyl-CoA + Tetradecanoyl-CoA (n-C14:0CoA) <=> 3-Oxohexadecanoyl-CoA + CoA in the cytosol. Acetyl-CoA C-acyltransferase (tetradecanoyl-CoA) (r) (EC 2.3.1.155, 2.3.1.16, 2.3.1.9), encoded by HDIOOA_00301 or HDIOOA_02846 or HDIOOA_03822.
- 3-Oxohexadecanoyl-CoA + CoA => Acetyl-CoA + Tetradecanoyl-CoA (n-C14:0CoA) in the cytosol. 3-ketoacyl-CoA thiolase, encoded by HDIOOA_02533.
- Acetyl-CoA + ATP + Bicarbonate => ADP + H+ + Malonyl CoA + Phosphate in the cytosol. Acetyl-CoA carboxylase (EC 6.4.1.2), encoded by HDIOOA_02510 or HDIOOA_03221 or HDIOOA_04780 or (HDIOOA_01556 and HDIOOA_03941 and HDIOOA_04780) or (HDIOOA_03940 and HDIOOA_03941 and HDIOOA_04780) or (HDIOOA_01556 and HDIOOA_03940 and HDIOOA_03941 and HDIOOA_04780).
- Acetyl-CoA + Oxalate <=> Acetate + Oxalyl-CoA in the cytosol. Acetyl-CoA:oxalate CoA-transferase, encoded by HDIOOA_02784.
- Acetyl-CoA + Propanoyl-CoA <=> 3-Ocopentanoyl-CoA + CoA in the cytosol. Acetyl-CoA C-acyltransferase (3-oxovaleryl-CoA), encoded by HDIOOA_00301 or HDIOOA_02533 or HDIOOA_02846.
- 3-Ocopentanoyl-CoA + H+ + NADH <=> 3-Hydroxypentoyl-CoA + NAD+ in the cytosol. 3-hydroxyacyl-CoA dehydrogenase (3-hydroxyacyl-CoA dehydrogenase (3-oxovaleryl-CoA)), encoded by HDIOOA_01010.
- 3-Hydroxypentoyl-CoA <=> H2O + Pent-2-enoyl-CoA in the cytosol. 3-hydroxyacyl-CoA dehydratase (3-hydroxypentanoyl-CoA), encoded by HDIOOA_00369 or HDIOOA_03582 or HDIOOA_03650 or HDIOOA_03963.
- 3-Oxohexadecanoyl-CoA + H+ + NADH <=> (S)-3-Hydroxyhexadecanoyl-CoA + NAD+ in the cytosol. 3-hydroxyacyl-CoA dehydrogenase (3-oxohexadecanoyl-CoA) (EC 1.1.1.211, 1.1.1.35), encoded by HDIOOA_03820.
- (S)-3-Hydroxyhexadecanoyl-CoA + NAD+ => 3-Oxohexadecanoyl-CoA + H+ + NADH in the cytosol. 3-hydroxyacyl-CoA dehydrogenase (3-oxohexadecanoyl-CoA) (EC 1.1.1.211, 1.1.1.35), encoded by HDIOOA_01010.
- Dodecanoyl-CoA (n-C12:0CoA) + FAD <=> Trans-Dodec-2-enoyl-CoA + FADH2 in the cytosol. Acyl-CoA dehydrogenase (dodecanoyl-CoA) (EC 1.3.3.6, 1.3.8.7, 1.3.8.8, 1.3.99.-, 1.3.99.3), encoded by HDIOOA_00366 or HDIOOA_00495 or HDIOOA_01736 or HDIOOA_02343 or HDIOOA_03581 or HDIOOA_04850.
- (S)-3-Hydroxydodecanoyl-CoA <=> Trans-Dodec-2-enoyl-CoA + H2O in the cytosol. 3-hydroxyacyl-CoA dehydratase (3-hydroxydodecanoyl-CoA) (EC 4.2.1.17, 4.2.1.74), encoded by HDIOOA_00369 or HDIOOA_03582 or HDIOOA_03650 or HDIOOA_03963.
- 3-Oxotetradecanoyl-CoA + H+ + NADH <=> (S)-3-Hydroxytetradecanoyl-CoA + NAD+ in the cytosol. 3-hydroxyacyl-CoA dehydrogenase (3-oxotetradecanoyl-CoA) (EC 1.1.1.211, 1.1.1.35), encoded by HDIOOA_03820.
- (S)-3-Hydroxytetradecanoyl-CoA + NAD+ => 3-Oxotetradecanoyl-CoA + H+ + NADH in the cytosol. 3-hydroxyacyl-CoA dehydrogenase (3-oxotetradecanoyl-CoA) (EC 1.1.1.211, 1.1.1.35), encoded by HDIOOA_01010.
- Decanoyl-CoA (n-C10:0CoA) + FAD <=> Trans-Dec-2-enoyl-CoA + FADH2 in the cytosol. Acyl-CoA dehydrogenase (decanoyl-CoA) (EC 1.3.99.3), encoded by HDIOOA_00366 or HDIOOA_00495 or HDIOOA_01736 or HDIOOA_02343 or HDIOOA_03581 or HDIOOA_04850.
- (S)-3-Hydroxydecanoyl-CoA <=> Trans-Dec-2-enoyl-CoA + H2O in the cytosol. 3-hydroxyacyl-CoA dehydratase (3-hydroxydecanoyl-CoA) (EC 4.2.1.17, 4.2.1.74), encoded by HDIOOA_00369 or HDIOOA_03582 or HDIOOA_03650 or HDIOOA_03963.
- 3-Oxododecanoyl-CoA + H+ + NADH <=> (S)-3-Hydroxydodecanoyl-CoA + NAD+ in the cytosol. 3-hydroxyacyl-CoA dehydrogenase (3-oxododecanoyl-CoA) (EC 1.1.1.211, 1.1.1.35), encoded by HDIOOA_03820.
- (S)-3-Hydroxydodecanoyl-CoA + NAD+ => 3-Oxododecanoyl-CoA + H+ + NADH in the cytosol. 3-hydroxyacyl-CoA dehydrogenase (3-oxododecanoyl-CoA) (EC 1.1.1.211, 1.1.1.35), encoded by HDIOOA_01010.
- FAD + Octanoyl-CoA (n-C8:0CoA) <=> FADH2 + Trans-Oct-2-enoyl-CoA in the cytosol. Acyl-CoA dehydrogenase (octanoyl-CoA) (EC 1.3.3.6, 1.3.8.7, 1.3.8.8, 1.3.99.-, 1.3.99.3), encoded by HDIOOA_00495 or HDIOOA_01736 or HDIOOA_02343 or HDIOOA_03581 or HDIOOA_04850.
- (S)-3-Hydroxyoctanoyl-CoA <=> H2O + Trans-Oct-2-enoyl-CoA in the cytosol. 3-hydroxyacyl-CoA dehydratase (3-hydroxyoctanoyl-CoA) (EC 4.2.1.17, 4.2.1.74), encoded by HDIOOA_00369 or HDIOOA_03582 or HDIOOA_03650 or HDIOOA_03963.
- 3-Oxodecanoyl-CoA + H+ + NADH <=> (S)-3-Hydroxydecanoyl-CoA + NAD+ in the cytosol. 3-hydroxyacyl-CoA dehydrogenase (3-oxodecanoyl-CoA) (EC 1.1.1.211, 1.1.1.35), encoded by HDIOOA_03820.
- (S)-3-Hydroxydecanoyl-CoA + NAD+ => 3-Oxodecanoyl-CoA + H+ + NADH in the cytosol. 3-hydroxyacyl-CoA dehydrogenase (3-oxodecanoyl-CoA) (EC 1.1.1.211, 1.1.1.35), encoded by HDIOOA_01010.
- FAD + Hexanoyl-CoA (n-C6:0CoA) <=> FADH2 + Trans-Hex-2-enoyl-CoA in the cytosol. Acyl-CoA dehydrogenase (hexanoyl-CoA) (EC 1.3.99.3), encoded by HDIOOA_00495 or HDIOOA_01736 or HDIOOA_02343 or HDIOOA_02529 or HDIOOA_03581 or HDIOOA_04850.
- (S)-3-Hydroxyhexanoyl-CoA <=> H2O + Trans-Hex-2-enoyl-CoA in the cytosol. 3-hydroxyacyl-CoA dehydratase (3-hydroxyhexanoyl-CoA) (EC 4.2.1.17, 4.2.1.74), encoded by HDIOOA_00369 or HDIOOA_03582 or HDIOOA_03650 or HDIOOA_03963.
- 3-Oxooctanoyl-CoA + H+ + NADH <=> (S)-3-Hydroxyoctanoyl-CoA + NAD+ in the cytosol. 3-hydroxyacyl-CoA dehydrogenase (3-oxooctanoyl-CoA) (EC 1.1.1.211, 1.1.1.35), encoded by HDIOOA_03820.
- (S)-3-Hydroxyoctanoyl-CoA + NAD+ => 3-Oxooctanoyl-CoA + H+ + NADH in the cytosol. 3-hydroxyacyl-CoA dehydrogenase (3-oxooctanoyl-CoA) (EC 1.1.1.211, 1.1.1.35), encoded by HDIOOA_01010.
- Butanoyl-CoA + FAD => Crotonoyl-CoA + FADH2 in the cytosol. Acyl-CoA dehydrogenase (butanoyl-CoA) (EC 1.3.3.6, 1.3.8.1, 1.3.8.7, 1.3.99.-, 1.3.99.3), encoded by HDIOOA_00495 or HDIOOA_01736 or HDIOOA_02529 or HDIOOA_03581 or HDIOOA_04850.
- 3-Oxohexanoyl-CoA + H+ + NADH <=> (S)-3-Hydroxyhexanoyl-CoA + NAD+ in the cytosol. 3-hydroxyacyl-CoA dehydrogenase (3-oxohexanoyl-CoA) (EC 1.1.1.211, 1.1.1.35), encoded by HDIOOA_03820.
- (S)-3-Hydroxyhexanoyl-CoA + NAD+ => 3-Oxohexanoyl-CoA + H+ + NADH in the cytosol. 3-hydroxyacyl-CoA dehydrogenase (3-oxohexanoyl-CoA) (EC 1.1.1.211, 1.1.1.35), encoded by HDIOOA_01010.
- (S)-3-Hydroxybutanoyl-CoA + NAD+ => Acetoacetyl-CoA + H+ + NADH in the cytosol. 3-hydroxyacyl-CoA dehydrogenase (acetoacetyl-CoA) (EC 1.1.1.35), encoded by HDIOOA_01010.
- Acetoacetyl-CoA + CoA => 2 Acetyl-CoA in the cytosol. 3-ketoacyl-CoA thiolase (EC 2.3.1.9), encoded by HDIOOA_02533.

Genes: HDIOOA_02533, HDIOOA_00301, HDIOOA_00494, HDIOOA_02846, HDIOOA_03822, HDIOOA_04088, HDIOOA_04895, HDIOOA_02510, HDIOOA_03221, HDIOOA_04780, HDIOOA_01556, HDIOOA_03941, HDIOOA_03940, HDIOOA_00495, HDIOOA_01736, HDIOOA_02529, HDIOOA_03581, HDIOOA_04850, HDIOOA_02343, HDIOOA_00366, HDIOOA_03817, HDIOOA_02784, HDIOOA_00369, HDIOOA_03582, HDIOOA_03650, HDIOOA_03963, HDIOOA_01010, HDIOOA_03820